# Cardiolipin Biosynthesis CL(10:0/10:0/a-15:0/17:0) (SMP0175614, PW177306)

Organism: Homo sapiens
Category: Metabolic

## Description
Cardiolipin (CL) is an important component of the inner mitochondrial membrane where it constitutes about 20% of the total lipid composition. It is essential for the optimal function of numerous enzymes that are involved in mitochondrial energy metabolism (Wikipedia). Cardiolipin biosynthesis occurs mainly in the mitochondria, but there also exists an alternative synthesis route for CDP-diacylglycerol that takes place in the endoplasmic reticulum. This second route may supplement this pathway. All membrane-localized enzymes are coloured dark green in the image. First, dihydroxyacetone phosphate (or glycerone phosphate) from glycolysis is used by the cytosolic enzyme glycerol-3-phosphate dehydrogenase [NAD(+)] to synthesize sn-glycerol 3-phosphate. Second, the mitochondrial outer membrane enzyme glycerol-3-phosphate acyltransferase esterifies an acyl-group to the sn-1 position of sn-glycerol 3-phosphate to form 1-acyl-sn-glycerol 3-phosphate (lysophosphatidic acid or LPA). Third, the enzyme 1-acyl-sn-glycerol-3-phosphate acyltransferase converts LPA into phosphatidic acid (PA or 1,2-diacyl-sn-glycerol 3-phosphate) by esterifying an acyl-group to the sn-2 position of the glycerol backbone. PA is then transferred to the inner mitochondrial membrane to continue cardiolipin synthesis. Fourth, magnesium-dependent phosphatidate cytidylyltransferase catalyzes the conversion of PA into CDP-diacylglycerol. Fifth, CDP-diacylglycerol--glycerol-3-phosphate 3-phosphatidyltransferase synthesizes phosphatidylglycerophosphate (PGP). Sixth, phosphatidylglycerophosphatase and protein-tyrosine phosphatase dephosphorylates PGP to form phosphatidylglycerol (PG). Last, cardiolipin synthase catalyzes the synthesis of cardiolipin by transferring a phosphatidyl group from a second CDP-diacylglycerol to PG. It requires a divalent metal cation cofactor.

## Proteins
Glycerol-3-phosphate dehydrogenase [NAD(+)], cytoplasmic (GPD1, P21695); 1-Acyl-sn-glycerol-3-phosphate acyltransferase epsilon (AGPAT5, Q9NUQ2); Phosphatidate cytidylyltransferase 2 (CDS2, O95674); CDP-diacylglycerol--glycerol-3-phosphate 3-phosphatidyltransferase, mitochondrial (PGS1, Q32NB8); Phosphatidylglycerophosphatase and protein-tyrosine phosphatase 1 (PTPMT1, Q8WUK0); Cardiolipin synthase (CRLS1, Q9UJA2); Glycerol-3-phosphate acyltransferase

## Genes in the diagram
GPAM

## Metabolites
CDP-DG(10:0/10:0); Coenzyme A; Cytidine monophosphate; Cytidine triphosphate; Decanoyl-CoA; Dihydroxyacetone phosphate; Glycerol 3-phosphate; Hydrogen Ion; LysoPA(10:0/0:0); NAD; NADH; PA(10:0/10:0); PG(16:0/16:0); PGP(10:0/10:0); Phosphate; Pyrophosphate; Water

## Reactions among these elements
1. Dihydroxyacetone phosphate + NADH => Glycerol 3-phosphate + NAD; catalysed by Glycerol-3-phosphate dehydrogenase [NAD(+)], cytoplasmic (GPD1)
2. Decanoyl-CoA + Glycerol 3-phosphate => Coenzyme A + LysoPA(10:0/0:0); catalysed by Glycerol-3-phosphate acyltransferase (GPAM), glycerol-3-phosphate acyltransferase
3. LysoPA(10:0/0:0) + Decanoyl-CoA => Coenzyme A + PA(10:0/10:0); catalysed by 1-Acyl-sn-glycerol-3-phosphate acyltransferase epsilon

## References
PMID 16678169, PMID 21173190, PMID 22409430, PMID 18238778, PMID 24549054, PMID 7772607, PMID 14702039, PMID 17974005